Lysine biosynthesis in Yarrowia lipolytica
Subsystem of v4.1.2 (JBiaggi/GECKO), a genome-scale metabolic model of Yarrowia lipolytica. It holds 25 reactions and 13 genes.

- 0.0670277 prot_Q6C9F1 + ATP + L-aspartate -> 4-phospho-L-aspartate + ADP in the cytoplasm. aspartate kinase (EC 2.7.2.4), encoded by YALI0D11704g. PMID 9315655. Reaction included due to orthology and bidirectional BLAST with S. cerevisiae gene, added by getModelFromHomology
- 1.50397 prot_Q6C968 + 4-phospho-L-aspartate + H+ + NADPH -> L-aspartate 4-semialdehyde + NADP(+) + phosphate in the cytoplasm. aspartate-semialdehyde dehydrogenase (EC 1.2.1.11), encoded by YALI0D13596g. PMID 2570346. Reaction included due to orthology and bidirectional BLAST with S. cerevisiae gene, added by getModelFromHomology
- 0.297564 prot_Q6CAP2 + H+ + L-aspartate 4-semialdehyde + NADH -> L-homoserine + NAD in the cytoplasm. homoserine dehydrogenase (NADH) (EC 1.1.1.3), encoded by YALI0D01089g. PMID 8500624, 11341914. Reaction included due to orthology and bidirectional BLAST with S. cerevisiae gene, added by getModelFromHomology
- 0.297564 prot_Q6CAP2 + H+ + L-aspartate 4-semialdehyde + NADPH -> L-homoserine + NADP(+) in the cytoplasm. homoserine dehydrogenase (NADP) (EC 1.1.1.3), encoded by YALI0D01089g. PMID 8500624. Reaction included due to orthology and bidirectional BLAST with S. cerevisiae gene, added by getModelFromHomology
- 5.00473 prot_Q12726 [cytoplasm] + 2-oxoglutarate [nucleus] + acetyl-CoA [nucleus] + H2O [nucleus] -> CoA [nucleus] + H+ [nucleus] + homocitrate [nucleus]. homocitrate synthase (EC 2.3.3.14), encoded by YALI0F31075g. Reaction included due to orthology and bidirectional BLAST with S. cerevisiae gene, added by getModelFromHomology
- 5.00473 prot_Q12726 [cytoplasm] + 2-oxoglutarate [mitochondrion] + acetyl-CoA [mitochondrion] + H2O [mitochondrion] -> CoA [mitochondrion] + H+ [mitochondrion] + homocitrate [mitochondrion]. homocitrate synthase (EC 2.3.3.14), encoded by YALI0F31075g. Reaction included due to orthology and bidirectional BLAST with S. cerevisiae gene, added by getModelFromHomology
- 2.13676 prot_Q6C791 [cytoplasm] + homocitrate [mitochondrion] -> but-1-ene-1,2,4-tricarboxylic acid [mitochondrion] + H2O [mitochondrion]. homoaconitase (EC 4.2.1.36), encoded by YALI0E02728g. PMID 5908136. Reaction included due to orthology and bidirectional BLAST with S. cerevisiae gene, added by getModelFromHomology
- 1.88197 prot_Q6C791 [cytoplasm] + but-1-ene-1,2,4-tricarboxylic acid [mitochondrion] + H2O [mitochondrion] -> homocitrate [mitochondrion]. homoaconitase (reversible) (EC 4.2.1.36), encoded by YALI0E02728g. PMID 5908136. Reaction included due to orthology and bidirectional BLAST with S. cerevisiae gene, added by getModelFromHomology
- 1.88197 prot_Q6C791 [cytoplasm] + but-1-ene-1,2,4-tricarboxylic acid [mitochondrion] + H2O [mitochondrion] -> homoisocitrate [mitochondrion]. homoacontinate hydratase (EC 4.2.1.36), encoded by YALI0E02728g. PMID 2507177. Reaction included due to orthology and bidirectional BLAST with S. cerevisiae gene, added by getModelFromHomology
- 38.061 prot_Q6C791 [cytoplasm] + homoisocitrate [mitochondrion] -> but-1-ene-1,2,4-tricarboxylic acid [mitochondrion] + H2O [mitochondrion]. homoacontinate hydratase (reversible) (EC 4.2.1.36), encoded by YALI0E02728g. PMID 2507177. Reaction included due to orthology and bidirectional BLAST with S. cerevisiae gene, added by getModelFromHomology
- 0.643448 prot_Q6C9K0 [cytoplasm] + homoisocitrate [mitochondrion] + NAD [mitochondrion] -> 2-oxoadipic acid [mitochondrion] + CO2 [mitochondrion] + H+ [mitochondrion] + NADH [mitochondrion]. homoisocitrate dehydrogenase (EC 1.1.1.87), encoded by YALI0D10593g. PMID 10714900. Reaction included due to orthology and bidirectional BLAST with S. cerevisiae gene, added by getModelFromHomology
- 1.52036 prot_Q6C6L9 + 2-oxoadipic acid + L-glutamate -> 2-oxoglutarate + L-2-aminoadipate in the cytoplasm. 2-aminoadipate transaminase (EC 2.6.1.39, 2.6.1.57, 2.6.1.7), encoded by YALI0E08360g. PMID 10714900, 19342587. Reaction included due to orthology and bidirectional BLAST with S. cerevisiae gene, added by getModelFromHomology
- 1.73809 prot_Q6C6L9 + 2-oxoglutarate + L-2-aminoadipate -> 2-oxoadipic acid + L-glutamate in the cytoplasm. 2-aminoadipate transaminase (reversible) (EC 2.6.1.39, 2.6.1.57, 2.6.1.7), encoded by YALI0E08360g. PMID 10714900, 19342587. Reaction included due to orthology and bidirectional BLAST with S. cerevisiae gene, added by getModelFromHomology
- 0.0739788 prot_Q6C551 + 2-oxoadipic acid + L-glutamate -> 2-oxoglutarate + L-2-aminoadipate in the cytoplasm. 2-aminoadipate transaminase (EC 2.6.1.39, 2.6.1.57, 2.6.1.7), encoded by YALI0E20977g. PMID 10714900, 19342587. Reaction included due to orthology and bidirectional BLAST with S. cerevisiae gene, added by getModelFromHomology
- 0.027448 prot_Q6C551 + 2-oxoglutarate + L-2-aminoadipate -> 2-oxoadipic acid + L-glutamate in the cytoplasm. 2-aminoadipate transaminase (reversible) (EC 2.6.1.39, 2.6.1.57, 2.6.1.7), encoded by YALI0E20977g. PMID 10714900, 19342587. Reaction included due to orthology and bidirectional BLAST with S. cerevisiae gene, added by getModelFromHomology
- 8.64733 prot_Q6C490 + 2-oxoadipic acid + L-glutamate -> 2-oxoglutarate + L-2-aminoadipate in the cytoplasm. 2-aminoadipate transaminase (EC 2.6.1.39, 2.6.1.57, 2.6.1.7), encoded by YALI0E28787g. PMID 10714900, 19342587. Reaction included due to orthology and bidirectional BLAST with S. cerevisiae gene, added by getModelFromHomology
- 1.77434 prot_Q6C490 + 2-oxoglutarate + L-2-aminoadipate -> 2-oxoadipic acid + L-glutamate in the cytoplasm. 2-aminoadipate transaminase (reversible) (EC 2.6.1.39, 2.6.1.57, 2.6.1.7), encoded by YALI0E28787g. PMID 10714900, 19342587. Reaction included due to orthology and bidirectional BLAST with S. cerevisiae gene, added by getModelFromHomology
- 0.0739788 prot_Q6C551 + keto-phenylpyruvate + L-glutamate -> 2-oxoglutarate + L-phenylalanine in the cytoplasm. phenylalanine transaminase (reversible) (EC 2.6.1.39, 2.6.1.57), encoded by YALI0E20977g. PMID 9491082, 9491083. Reaction included due to orthology and bidirectional BLAST with S. cerevisiae gene, added by getModelFromHomology
- 0.0129463 prot_Q6C551 + 2-oxoglutarate + L-phenylalanine -> keto-phenylpyruvate + L-glutamate in the cytoplasm. phenylalanine transaminase (EC 2.6.1.39, 2.6.1.57), encoded by YALI0E20977g. PMID 9491082, 9491083. Reaction included due to orthology and bidirectional BLAST with S. cerevisiae gene, added by getModelFromHomology
- 1.89852 prot_Q6C844 + H+ + L-allysine + L-glutamate + NADPH -> H2O + L-saccharopine + NADP(+) in the cytoplasm. saccharopine dehydrogenase (NADP, L-glutamate forming) (EC 1.5.1.10), encoded by YALI0D22891g. PMID 3123231. Reaction included due to orthology and bidirectional BLAST with S. cerevisiae gene, added by getModelFromHomology
- 0.157233 prot_P38997 + H2O + L-saccharopine + NAD -> 2-oxoglutarate + H+ + L-lysine + NADH in the cytoplasm. saccharopine dehydrogenase (NAD, L-lysine forming) (EC 1.5.1.7), encoded by YALI0B15444g. PMID 3928261. Reaction included due to orthology and bidirectional BLAST with S. cerevisiae gene, added by getModelFromHomology
- 0.027448 prot_Q6C551 + 2-oxoglutarate + L-tryptophan -> indole-3-pyruvate + L-glutamate in the cytoplasm. tryptophan transaminase (EC 2.6.1.39, 2.6.1.57), encoded by YALI0E20977g. PMID 9491082, 9491083. Reaction included due to orthology and bidirectional BLAST with S. cerevisiae gene, added by getModelFromHomology
- 0.0739788 prot_Q6C551 + 3-(4-hydroxyphenyl)pyruvate + L-glutamate -> 2-oxoglutarate + L-tyrosine in the cytoplasm. tyrosine transaminase (EC 2.6.1.39, 2.6.1.57), encoded by YALI0E20977g. PMID 9491082, 9491083. Reaction included due to orthology and bidirectional BLAST with S. cerevisiae gene, added by getModelFromHomology
- 0.0269715 prot_Q6C551 + 2-oxoglutarate + L-tyrosine -> 3-(4-hydroxyphenyl)pyruvate + L-glutamate in the cytoplasm. tyrosine transaminase (reversible) (EC 2.6.1.39, 2.6.1.57), encoded by YALI0E20977g. PMID 9491082, 9491083. Reaction included due to orthology and bidirectional BLAST with S. cerevisiae gene, added by getModelFromHomology
- 0.122218 prot_Q6C6I2 + 0.649617 prot_Q6C6T5 + ATP + H+ + L-2-aminoadipate + NADPH -> AMP + diphosphate + L-allysine + NADP(+) in the cytoplasm. L-aminoadipate-semialdehyde dehydrogenase (NADPH) (EC 1.2.1.31, 1.2.1.95, 2.7.8.7), encoded by YALI0E06457g and YALI0E09306g. PMID 3928261. Reaction included due to orthology with S. cerevisiae gene, added by getModelFromHomology